One subsystem of GCF_001423055 (apachecolab/GEM-Generation-Pipeline), a genome-scale metabolic model of an organism or community that the file does not name: 114 reactions and 9 genes.
The model file names no subsystems; reactions are grouped by the subsystem or pathway that their identifiers have in BiGG, VMH, KEGG or MetaCyc, so a group may be only a fragment of its pathway.

- 3-Hydroxypentoyl-CoA + Nicotinamide adenine dinucleotide phosphate -> 3 Oxopentanoyl CoA + H+ + Nicotinamide adenine dinucleotide phosphate - reduced in the cytosol. 3R 3 Hydroxypentanoyl CoA reductase, encoded by WP_055792248.1.
- 3 Oxopentanoyl CoA + Coenzyme A -> Acetyl-CoA + Propanoyl-CoA in the cytosol. 3 Oxopentanoyl CoA thiolase, no gene assigned.
- Acetyl-CoA + 8 H+ + 3 Malonyl CoA + 6 Nicotinamide adenine dinucleotide phosphate - reduced -> 3 CO2 + 4 Coenzyme A + 2 H2O + 6 Nicotinamide adenine dinucleotide phosphate + Octanoate (n-C8:0) in the cytosol. Fatty acid synthase  n C80   lumped reaction (EC 2.3.1.85), encoded by WP_055788710.1.
- 3 H+ + Malonyl CoA + 2 Nicotinamide adenine dinucleotide phosphate - reduced + Octanoate (n-C8:0) -> CO2 + Coenzyme A + Decanoate (n-C10:0) + H2O + 2 Nicotinamide adenine dinucleotide phosphate in the cytosol. Fatty acid synthase  n C100 (EC 2.3.1.85), encoded by WP_055788710.1.
- Decanoate (n-C10:0) + 3 H+ + Malonyl CoA + 2 Nicotinamide adenine dinucleotide phosphate - reduced -> CO2 + Coenzyme A + Dodecanoate (n-C12:0) + H2O + 2 Nicotinamide adenine dinucleotide phosphate in the cytosol. Fatty acid synthase  n C120 (EC 2.3.1.85), encoded by WP_055788710.1.
- Dodecanoate (n-C12:0) + 3 H+ + Malonyl CoA + 2 Nicotinamide adenine dinucleotide phosphate - reduced -> CO2 + Coenzyme A + H2O + 2 Nicotinamide adenine dinucleotide phosphate + Tetradecanoate (n-C14:0) in the cytosol. Fatty acid synthase  n C140 (EC 2.3.1.85), encoded by WP_055788710.1 or WP_055792755.1.
- ATP + 7 Coenzyme A + 6 Flavin adenine dinucleotide oxidized + 6 H2O + 6 Nicotinamide adenine dinucleotide + Tetradecanoate (n-C14:0) -> 7 Acetyl-CoA + AMP + 6 Flavin adenine dinucleotide reduced + 6 H+ + 6 Nicotinamide adenine dinucleotide - reduced + Diphosphate in the cytosol. Fatty acid oxidation (tetradecanoate), encoded by WP_055787926.1 and WP_055791309.1.
- 3 H+ + Malonyl CoA + 2 Nicotinamide adenine dinucleotide phosphate - reduced + Tetradecanoate (n-C14:0) -> CO2 + Coenzyme A + H2O + Hexadecanoate (n-C16:0) + 2 Nicotinamide adenine dinucleotide phosphate in the cytosol. Fatty acid synthase  n C160 (EC 2.3.1.85), encoded by WP_055788710.1.
- ATP + 8 Coenzyme A + 7 Flavin adenine dinucleotide oxidized + 7 H2O + Hexadecanoate (n-C16:0) + 7 Nicotinamide adenine dinucleotide -> 8 Acetyl-CoA + AMP + 7 Flavin adenine dinucleotide reduced + 7 H+ + 7 Nicotinamide adenine dinucleotide - reduced + Diphosphate in the cytosol. Fatty acid oxidation (n-C16:0), encoded by WP_055787926.1 and WP_055791309.1.
- 3 H+ + Hexadecanoate (n-C16:0) + Malonyl CoA + 2 Nicotinamide adenine dinucleotide phosphate - reduced -> CO2 + Coenzyme A + H2O + 2 Nicotinamide adenine dinucleotide phosphate + Octadecanoate (n-C18:0) in the cytosol. Fatty acid synthase  n C180 (EC 2.3.1.85), encoded by WP_055788710.1.
- ATP + 9 Coenzyme A + 8 Flavin adenine dinucleotide oxidized + 8 H2O + 8 Nicotinamide adenine dinucleotide + Octadecanoate (n-C18:0) -> 9 Acetyl-CoA + AMP + 8 Flavin adenine dinucleotide reduced + 8 H+ + 8 Nicotinamide adenine dinucleotide - reduced + Diphosphate in the cytosol. Fatty acid oxidation (octadecanoate), encoded by WP_055787926.1 and WP_055791309.1.
- 4 H+ + Hexadecanoate (n-C16:0) + Malonyl CoA + 3 Nicotinamide adenine dinucleotide phosphate - reduced + O2 -> CO2 + Coenzyme A + 3 H2O + 3 Nicotinamide adenine dinucleotide phosphate + Octadecenoate (n-C18:1) in the cytosol. Fatty acid synthase  n C181, encoded by WP_055788710.1.
- ATP + 9 Coenzyme A + 7 Flavin adenine dinucleotide oxidized + 8 H2O + 8 Nicotinamide adenine dinucleotide + Octadecenoate (n-C18:1) -> 9 Acetyl-CoA + AMP + 7 Flavin adenine dinucleotide reduced + 8 H+ + 8 Nicotinamide adenine dinucleotide - reduced + Diphosphate in the cytosol. FAO10, encoded by WP_055787926.1 and WP_055791309.1.
- 4 H+ + Malonyl CoA + 3 Nicotinamide adenine dinucleotide phosphate - reduced + O2 + Tetradecanoate (n-C14:0) -> CO2 + Coenzyme A + 3 H2O + Hexadecenoate (n-C16:1) + 3 Nicotinamide adenine dinucleotide phosphate in the cytosol. Fatty acid synthase  n C161, encoded by WP_055788710.1.
- ATP + 8 Coenzyme A + 6 Flavin adenine dinucleotide oxidized + 7 H2O + Hexadecenoate (n-C16:1) + 7 Nicotinamide adenine dinucleotide -> 8 Acetyl-CoA + AMP + 6 Flavin adenine dinucleotide reduced + 7 H+ + 7 Nicotinamide adenine dinucleotide - reduced + Diphosphate in the cytosol. FAO11, encoded by WP_055787926.1 and WP_055791309.1.
- ATP + Coenzyme A + Dodecanoate (n-C12:0) -> AMP + Dodecanoyl-CoA (n-C12:0CoA) + Diphosphate in the cytosol. Long-Chain-Fatty-Acid Coenzyme A Ligase, encoded by WP_055787932.1.
- Flavin adenine dinucleotide oxidized + Octadecenoyl-CoA (n-C18:1CoA) <-> Flavin adenine dinucleotide reduced + Trans cis octadeca 2 9 dienoyl CoA in the cytosol. Acyl CoA dehydrogenase  acyl CoA dehydrogenase  oleicyl CoA   C181d9, no gene assigned.
- S 3 hydroxy 9Z octadecenyl CoA <-> H2O + Trans cis octadeca 2 9 dienoyl CoA in the cytosol. 3 hydroxyacyl CoA dehydratase  3 hydroxy  9Z  octadecenyl CoA, encoded by WP_055792248.1.
- H2O + Nona 2 enoyl CoA <-> 3 Hydroxynonanoyl CoA in the cytosol. 3 hydroxyacyl CoA dehydratase  3 hydroxynonanoyl CoA, encoded by WP_055792248.1.
- 3 Hydroxynonanoyl CoA + Nicotinamide adenine dinucleotide -> 3 Oxononanoyl CoA + H+ + Nicotinamide adenine dinucleotide - reduced in the cytosol. 3 hydroxyacyl CoA dehydrogenase  3 oxononaryl CoA, encoded by WP_055791309.1 or WP_055792248.1.
- H2O + Phenyl deca 2 enoyl CoA <-> 3 Hydroxyphenyldecanoyl CoA in the cytosol. 3 hydroxyacyl CoA dehydratase  3 hydroxyphenyldecanoyl CoA, encoded by WP_055792248.1.
- 3 Hydroxyphenyldecanoyl CoA + Nicotinamide adenine dinucleotide -> 3 Oxophenyldecanoyl CoA + H+ + Nicotinamide adenine dinucleotide - reduced in the cytosol. 3 hydroxyacyl CoA dehydrogenase  3 oxophenydecanoyl CoA, encoded by WP_055792248.1.
- H2O + Phenyl nona 2 enoyl CoA <-> 3 Hydroxyphenylnonanoyl CoA in the cytosol. 3 hydroxyacyl CoA dehydratase  3 hydroxyphenylnonanoyl CoA, encoded by WP_055792248.1.
- 3 Hydroxyphenylnonanoyl CoA + Nicotinamide adenine dinucleotide -> 3 Oxophenylnonanoyl CoA + H+ + Nicotinamide adenine dinucleotide - reduced in the cytosol. 3 hydroxyacyl CoA dehydrogenase  3 oxophenynonanoyl CoA, encoded by WP_055792248.1.
- H2O + 4 Phenyl but 2 enoyl CoA <-> 3 Hydroxyphenylbutanoyl CoA in the cytosol. 3 hydroxyacyl CoA dehydratase  3 hydroxyphenylbutyryl CoA, encoded by WP_055792248.1.
- 3 Hydroxyphenylbutanoyl CoA + Nicotinamide adenine dinucleotide -> 3 Oxophenylbutanoyl CoA + H+ + Nicotinamide adenine dinucleotide - reduced in the cytosol. 3 hydroxyacyl CoA dehydrogenase  3 oxophenybutyryl CoA, encoded by WP_055792248.1.
- 6 acetylthiohex 2 enoyl CoA + H2O <-> 3 Hydroxy 6 acetylthiohexanoyl CoA in the cytosol. 3 hydroxyacyl CoA dehydratase  3 hydroxy 6 acetylthiohexanoyl CoA, encoded by WP_055792248.1.
- 3 Hydroxy 6 acetylthiohexanoyl CoA + Nicotinamide adenine dinucleotide -> 3 Oxo 6 acetylthiohexanoyl CoA + H+ + Nicotinamide adenine dinucleotide - reduced in the cytosol. 3 hydroxyacyl CoA dehydrogenase  3 oxo 6acetylthiohexanoyl CoA, encoded by WP_055791309.1 or WP_055792248.1.
- 4 acetylthiobut 2 enoyl CoA + H2O <-> 3 Hydroxy 4 acetylthiobutanyl CoA in the cytosol. 3 hydroxyacyl CoA dehydratase  3 hydroxy 4 acetylthiobutanoyl CoA, encoded by WP_055792248.1.
- 3 hydroxy 11Z octadecenyl CoA <-> H2O + Trans cis octadeca 2 11 dienoyl CoA in the cytosol. 3 hydroxyacyl CoA dehydratase  3 hydroxy  11Z  octadecenyl CoA, encoded by WP_055792248.1.
- Flavin adenine dinucleotide oxidized + Vaccenyl coenzyme A <-> Flavin adenine dinucleotide reduced + Trans cis octadeca 2 11 dienoyl CoA in the cytosol. Acyl CoA dehydrogenase  vaccenyl CoA, no gene assigned.
- S 3 hydroxy 9Z hexadecenyl CoA <-> H2O + (E)-hexadec-2-enoyl-CoA in the cytosol. 3 hydroxyacyl CoA dehydratase  3 hydroxy  9Z  hexadecenyl CoA, encoded by WP_055792248.1.
- Flavin adenine dinucleotide oxidized + Hexadecenoyl-CoA (n-C16:1CoA) <-> Flavin adenine dinucleotide reduced + (E)-hexadec-2-enoyl-CoA in the cytosol. Acyl CoA dehydrogenase  cis hexadec 9 enoyl CoA, no gene assigned.
- S 3 hydroxy 7Z tetradecenyl CoA <-> H2O + Trans cis tetradeca 2 7 dienoyl CoA in the cytosol. 3 hydroxyacyl CoA dehydratase  3 hydroxy  7Z  tetradecenyl CoA, encoded by WP_055792248.1.
- S 3 hydroxy 5Z dodedecenyl CoA <-> Trans cis dodedeca 2 5 dienoyl CoA + H2O in the cytosol. 3 hydroxyacyl CoA dehydratase  3 hydroxy  5Z  dodedecenyl CoA, encoded by WP_055792248.1.
- S 3 hydroxy 7Z hexadecenyl CoA <-> H2O + Trans cis hexadeca 2 7 dienoyl CoA in the cytosol. 3 hydroxyacyl CoA dehydratase  3 hydroxy  7Z  hexadecenyl CoA, encoded by WP_055792248.1.
- Flavin adenine dinucleotide oxidized + Cis hexadec 7 enoyl CoA <-> Flavin adenine dinucleotide reduced + Trans cis hexadeca 2 7 dienoyl CoA in the cytosol. Acyl CoA dehydrogenase  cis hexadec 7 enoyl CoA, no gene assigned.
- 3-hydroxy-(5Z)-dodecenoyl-CoA <-> H2O + Trans cis tetradeca 2 5 dienoyl CoA in the cytosol. 3 hydroxyacyl CoA dehydratase  3 hydroxy  5Z  tetradecenyl CoA, encoded by WP_055792248.1.
- Flavin adenine dinucleotide oxidized + Cis tetradec 5 enoyl CoATetradecenoyl CoA n C141d5CoA <-> Flavin adenine dinucleotide reduced + Trans cis tetradeca 2 5 dienoyl CoA in the cytosol. Acyl CoA dehydrogenase  cis tetradec 5 enoyl CoA, no gene assigned.
- S 3 hydroxy 6Z octadecenyl CoA <-> H2O + Trans cis octadeca 2 6 dienoyl CoA in the cytosol. 3 hydroxyacyl CoA dehydratase  3 hydroxy  6Z  octadecenyl CoA, encoded by WP_055792248.1.
- Flavin adenine dinucleotide oxidized + Petroselenic coenzyme A + 2 H+ <-> Flavin adenine dinucleotide reduced + Trans cis octadeca 2 6 dienoyl CoA in the cytosol. Acyl CoA dehydrogenase  petroselenyl CoA, no gene assigned.
- S 3 hydroxy 4Z hexadecenyl CoA <-> H2O + Trans cis hexadeca 2 4 dienoyl CoA in the cytosol. 3 hydroxyacyl CoA dehydratase  3 hydroxy  4Z  hexadecenyl CoA, encoded by WP_055792248.1.
- Flavin adenine dinucleotide oxidized + Cis hexadec 4 enoyl CoA + H+ <-> Flavin adenine dinucleotide reduced + Trans cis hexadeca 2 4 dienoyl CoA in the cytosol. Acyl CoA dehydrogenase  cis hexadec 4 enoyl CoA, no gene assigned.
- S 3 hydroxy 9Z 12Z octadecedienyl CoA <-> H2O + Trans cis cis octadeca 2 9 12 trienoyl CoA in the cytosol. 3 hydroxyacyl CoA dehydratase  3 hydroxy  9Z 12Z  octadec dienyl CoA, encoded by WP_055792248.1.
- Flavin adenine dinucleotide oxidized + Linoleic coenzyme A <-> Flavin adenine dinucleotide reduced + Trans cis cis octadeca 2 9 12 trienoyl CoA + 2 H+ in the cytosol. Acyl CoA dehydrogenase  linoleic coenzyme A, no gene assigned.
- 3-hydroxy-(7Z,10Z)-hexadecadienoyl-CoA <-> H2O + Trans cis cis hexadeca 2 7 10 trienoyl CoA in the cytosol. 3 hydroxyacyl CoA dehydratase  3 hydroxy  7Z 10Z  hexadec dienyl CoA, encoded by WP_055792248.1.
- Flavin adenine dinucleotide oxidized + Cis cis hexadec 7 10 dienoyl CoA <-> Flavin adenine dinucleotide reduced + Trans cis cis hexadeca 2 7 10 trienoyl CoA in the cytosol. Acyl CoA dehydrogenase  cis cis hexadec 7 10 dienoyl CoA, no gene assigned.
- S 3 hydroxy 5Z 8Z tetradecedienyl CoA <-> H2O + Trans cis cis tetradec 2 5 8 trienoyl CoA in the cytosol. 3 hydroxyacyl CoA dehydratase  3 hydroxy  5Z 8Z  tetradec dienyl CoA, encoded by WP_055792248.1.
- Flavin adenine dinucleotide oxidized + Cis cis tetradec 5 8 dienoyl CoA <-> Flavin adenine dinucleotide reduced + Trans cis cis tetradec 2 5 8 trienoyl CoA in the cytosol. Acyl CoA dehydrogenase  cis cis tetradec 5 8 dienoyl CoA, no gene assigned.
- S 3 hydroxy 6Z dodedecenyl CoA <-> Trans cis dodedec 2 6 dienoyl CoA + H2O in the cytosol. 3 hydroxyacyl CoA dehydratase  3 hydroxy  6Z  dodedecenyl CoA, encoded by WP_055792248.1.
- 3 Hydroxy 4Z decenoyl CoA <-> 2 trans 4 cis decadienoyl CoA + H2O in the cytosol. 3 hydroxyacyl CoA dehydratase  3 hydroxy  4Z  decenyl CoA, encoded by WP_055792248.1.
- ATP + Coenzyme A + Tetradecenoate (n-C14:1) -> AMP + Diphosphate + Tetradecenoyl-CoA (n-C14:1CoA) in the cytosol. Fatty acid  CoA ligase  tetradecenoate (EC 6.2.1.3), encoded by WP_055787932.1.
- ATP [cytosol] + Coenzyme A [cytosol] + H+ [periplasm] + Vaccenic acid [periplasm] -> AMP [cytosol] + H+ [cytosol] + Diphosphate [cytosol] + Vaccenyl coenzyme A [cytosol]. Fatty acid CoA ligase  octadecenoate transport via vectoral Co A coupling, encoded by WP_055787932.1.
- H2O + Vaccenyl coenzyme A -> Coenzyme A + H+ + Vaccenic acid in the cytosol. Palmitoyl Coenzyme A Hydrolase, encoded by WP_230670901.1.
- ATP [cytosol] + Coenzyme A [cytosol] + H+ [periplasm] + Petroselaidic acid [periplasm] -> AMP [cytosol] + H+ [cytosol] + Diphosphate [cytosol] + Petroselenic coenzyme A [cytosol]. Fatty acid CoA ligase  petroselenic acid transport via vectoral Co A coupling, encoded by WP_055787932.1.
- ATP [cytosol] + Coenzyme A [cytosol] + H+ [periplasm] + Linoleic acid (all cis C18:2) n-6 [periplasm] -> AMP [cytosol] + H+ [cytosol] + Linoleic coenzyme A [cytosol] + Diphosphate [cytosol]. Fatty acid CoA ligase  linoleic acid transport via vectoral Co A coupling, encoded by WP_055787932.1.
- H2O + Linoleic coenzyme A -> Coenzyme A + H+ + Linoleic acid (all cis C18:2) n-6 in the cytosol. Linoleoyl-CoA hydrolase (18:2(9Z,12Z)) (EC 3.1.2.2), encoded by WP_230670901.1.
- ATP + Coenzyme A + Hexanoate (n-C6:0) -> AMP + Hexanoyl-CoA (n-C6:0CoA) + Diphosphate in the cytosol. Fatty acid  CoA ligase  hexanoate, encoded by WP_055787932.1.
- ATP [cytosol] + Coenzyme A [cytosol] + H+ [periplasm] + Heptanoate [periplasm] -> AMP [cytosol] + H+ [cytosol] + Heptanoyl-COA [cytosol] + Diphosphate [cytosol]. Fatty acid  CoA ligase  heptanoate transport via vectoral Co A coupling, encoded by WP_055787932.1.
- Flavin adenine dinucleotide oxidized + Heptanoyl-COA + 2 H+ <-> Flavin adenine dinucleotide reduced + Hep 2 enoyl CoA in the cytosol. Acyl CoA dehydrogenase  heptanoyl CoA, no gene assigned.
- H2O + Hep 2 enoyl CoA <-> 3 Hydroxyheptanoyl CoA in the cytosol. 3 hydroxyacyl CoA dehydratase  3 hydroxyheptanoyl CoA, encoded by WP_055792248.1.
- 3 Hydroxyheptanoyl CoA + Nicotinamide adenine dinucleotide -> 3 oxoheptanoyl CoA + H+ + Nicotinamide adenine dinucleotide - reduced in the cytosol. 3 hydroxyacyl CoA dehydrogenase   3 oxoheptaryl CoA, encoded by WP_055791309.1 or WP_055792248.1.
- H2O + Heptanoyl-COA -> Coenzyme A + H+ + Heptanoate in the cytosol. Fatty acid CoA thioesterase  heptanoate, encoded by WP_230670901.1.
- ATP + Coenzyme A + Heptanoate -> AMP + Heptanoyl-COA + Diphosphate in the cytosol. Acyl-CoA synthetase (7:0), encoded by WP_055787932.1.
- ATP [cytosol] + Coenzyme A [cytosol] + H+ [periplasm] + 5 phenylvaleric acid [periplasm] -> AMP [cytosol] + H+ [cytosol] + Diphosphate [cytosol] + Phenyl Pentanoyl CoA Phe C50CoA [cytosol]. Fatty acid  CoA ligase  Phenyl pentanoate transport via vectoral Co A coupling, encoded by WP_055787932.1.
- Flavin adenine dinucleotide oxidized + Phenyl Pentanoyl CoA Phe C50CoA + 2 H+ <-> Flavin adenine dinucleotide reduced + Phenyl pent 2 enoyl CoA in the cytosol. Acyl CoA dehydrogenase  Phenylpentanoyl CoA, no gene assigned.
- H2O + Phenyl pent 2 enoyl CoA <-> 3 Hydroxyphenylpentanoyl CoA in the cytosol. 3 hydroxyacyl CoA dehydratase  3 hydroxyphenylpentanoyl CoA, encoded by WP_055792248.1.
- 3 Hydroxyphenylpentanoyl CoA + Nicotinamide adenine dinucleotide -> 3 Oxophenylpentanoyl CoA + H+ + Nicotinamide adenine dinucleotide - reduced in the cytosol. 3 hydroxyacyl CoA dehydrogenase  3 oxophenypentanoyl CoA, encoded by WP_055792248.1.
- ATP [cytosol] + Coenzyme A [cytosol] + H+ [periplasm] + 6 Phenylhexanoic acid [periplasm] -> AMP [cytosol] + H+ [cytosol] + Phenyl Hexanoyl CoA Phe C160CoA [cytosol] + Diphosphate [cytosol]. Fatty acid  CoA ligase  Phenyl hexanoate transport via vectoral Co A coupling, encoded by WP_055787932.1.
- Flavin adenine dinucleotide oxidized + Phenyl Hexanoyl CoA Phe C160CoA + 2 H+ <-> Flavin adenine dinucleotide reduced + Phenyl hexa 2 enoyl CoA in the cytosol. Acyl CoA dehydrogenase  Phenylhexanoyl CoA, no gene assigned.
- H2O + Phenyl hexa 2 enoyl CoA <-> 3 Hydroxyphenylhexanoyl CoA in the cytosol. 3 hydroxyacyl CoA dehydratase  3 hydroxyphenylhexanoyl CoA, encoded by WP_055792248.1.
- 3 Hydroxyphenylhexanoyl CoA + Nicotinamide adenine dinucleotide -> 3 Oxophenylhexanoyl CoA + H+ + Nicotinamide adenine dinucleotide - reduced in the cytosol. 3 hydroxyacyl CoA dehydrogenase  3 oxophenyhexanoyl CoA, encoded by WP_055792248.1.
- ATP [cytosol] + Coenzyme A [cytosol] + H+ [periplasm] + 7 Phenylheptanoic acid [periplasm] -> AMP [cytosol] + H+ [cytosol] + Phenyl Heptanoyl CoA Phe C70CoA [cytosol] + Diphosphate [cytosol]. Fatty acid  CoA ligase  Phenyl heptanoate transport via vectoral Co A coupling, encoded by WP_055787932.1.
- Flavin adenine dinucleotide oxidized + Phenyl Heptanoyl CoA Phe C70CoA + 2 H+ <-> Flavin adenine dinucleotide reduced + Phenyl hepta 2 enoyl CoA in the cytosol. Acyl CoA dehydrogenase  Phenylheptanoyl CoA, no gene assigned.
- H2O + Phenyl hepta 2 enoyl CoA <-> 3 Hydroxyphenylheptanoyl CoA in the cytosol. 3 hydroxyacyl CoA dehydratase  3 hydroxyphenylheptanoyl CoA, encoded by WP_055792248.1.
- 3 Hydroxyphenylheptanoyl CoA + Nicotinamide adenine dinucleotide -> 3 Oxophenylheptanoyl CoA + H+ + Nicotinamide adenine dinucleotide - reduced in the cytosol. 3 hydroxyacyl CoA dehydrogenase  3 oxophenyheptanoyl CoA, encoded by WP_055792248.1.
- ATP [cytosol] + Coenzyme A [cytosol] + H+ [periplasm] + 8 Phenyloctanoic acid [periplasm] -> AMP [cytosol] + H+ [cytosol] + Phenyl Octanoyl CoA Phe C80CoA [cytosol] + Diphosphate [cytosol]. Fatty acid  CoA ligase  Phenyl octanoate transport via vectoral Co A coupling, encoded by WP_055787932.1.
- Flavin adenine dinucleotide oxidized + Phenyl Octanoyl CoA Phe C80CoA + 2 H+ <-> Flavin adenine dinucleotide reduced + Phenyl octa 2 enoyl CoA in the cytosol. Acyl CoA dehydrogenase  Phenyloctanoyl CoA, no gene assigned.
- H2O + Phenyl octa 2 enoyl CoA <-> 3 Hydroxyphenyloctanoyl CoA in the cytosol. 3 hydroxyacyl CoA dehydratase  3 hydroxyphenyloctanoyl CoA, encoded by WP_055792248.1.
- 3 Hydroxyphenyloctanoyl CoA + Nicotinamide adenine dinucleotide -> 3 Oxophenyloctanoyl CoA + H+ + Nicotinamide adenine dinucleotide - reduced in the cytosol. 3 hydroxyacyl CoA dehydrogenase  3 oxophenyoctanoyl CoA, encoded by WP_055792248.1.
- 3 hydroxy 11Z octadecenyl CoA + Nicotinamide adenine dinucleotide -> 3 oxo 11Z octadecenyl CoA + H+ + Nicotinamide adenine dinucleotide - reduced in the cytosol. 3 hydroxyacyl CoA dehydrogenase  3 oxo  11Z  octadecenyl CoA, encoded by WP_055791309.1 or WP_055792248.1.
- 3 oxo 11Z octadecenyl CoA + Coenzyme A -> Acetyl-CoA + Hexadecenoyl-CoA (n-C16:1CoA) in the cytosol. Acetyl CoA C acyltransferase  cis hexadec 9 enoyl CoA, no gene assigned.
- S 3 hydroxy 9Z hexadecenyl CoA + Nicotinamide adenine dinucleotide -> 3 oxo 9Z hexadecenyl CoA + H+ + Nicotinamide adenine dinucleotide - reduced in the cytosol. 3 hydroxyacyl CoA dehydrogenase  3 oxo  9Z  hexadecenyl CoA, encoded by WP_055791309.1 or WP_055792248.1.
- 3 oxo 9Z hexadecenyl CoA + Coenzyme A -> Acetyl-CoA + Tetradecenoyl-CoA (n-C14:1CoA) in the cytosol. Acetyl CoA C acyltransferase  cis tetradec 7 enoyl CoA, no gene assigned.
- S 3 hydroxy 7Z tetradecenyl CoA + Nicotinamide adenine dinucleotide -> 3 oxo 7Z tetradecenyl CoA + H+ + Nicotinamide adenine dinucleotide - reduced in the cytosol. 3 hydroxyacyl CoA dehydrogenase  3 oxo  7Z  tetradecenyl CoA, encoded by WP_055791309.1 or WP_055792248.1.
- S 3 hydroxy 5Z dodedecenyl CoA + Nicotinamide adenine dinucleotide -> 3 oxo 5Z dodedecenyl CoA + H+ + Nicotinamide adenine dinucleotide - reduced in the cytosol. 3 hydroxyacyl CoA dehydrogenase  3 oxo  5Z  dodedecenyl CoA, encoded by WP_055791309.1 or WP_055792248.1.
- 3 oxo 5Z dodedecenyl CoA + Coenzyme A -> Acetyl-CoA + 1-decanoyl-CoA in the cytosol. Acetyl CoA C acyltransferase  cis dec 3 enoyl CoA  C101d3, no gene assigned.
- 1-decanoyl-CoA -> Trans-Dec-2-enoyl-CoA + H+ in the cytosol. Decenyl coa cis trans isomerization  cis dec 3 enoyl CoA, encoded by WP_055792248.1.
- S 3 hydroxy 9Z octadecenyl CoA + Nicotinamide adenine dinucleotide -> 3 oxo 9Z octadecenyl CoA + H+ + Nicotinamide adenine dinucleotide - reduced in the cytosol. 3 hydroxyacyl CoA dehydrogenase  3 oxo  9Z  octadecenyl CoA, encoded by WP_055791309.1 or WP_055792248.1.
- 3 oxo 9Z octadecenyl CoA + Coenzyme A -> Acetyl-CoA + Cis hexadec 7 enoyl CoA in the cytosol. Acetyl CoA C acyltransferase  cis hexadec 7 enoyl CoA, no gene assigned.
- S 3 hydroxy 7Z hexadecenyl CoA + Nicotinamide adenine dinucleotide -> 3 oxo 7Z hexadecenyl CoA + H+ + Nicotinamide adenine dinucleotide - reduced in the cytosol. 3 hydroxyacyl CoA dehydrogenase  3 oxo  7Z  hexadecenyl CoA, encoded by WP_055791309.1 or WP_055792248.1.
- 3 oxo 7Z hexadecenyl CoA + Coenzyme A -> Acetyl-CoA + Cis tetradec 5 enoyl CoATetradecenoyl CoA n C141d5CoA in the cytosol. Acetyl CoA C acyltransferase  cis tetradec 5 enoyl CoA, no gene assigned.
- 3-hydroxy-(5Z)-dodecenoyl-CoA + Nicotinamide adenine dinucleotide -> 3 oxo 5Z tetradecenyl CoA + H+ + Nicotinamide adenine dinucleotide - reduced in the cytosol. 3 hydroxyacyl CoA dehydrogenase  3 oxo  5Z  tetradecenyl CoA, encoded by WP_055791309.1 or WP_055792248.1.
- 3 oxo 5Z tetradecenyl CoA + Coenzyme A -> Acetyl-CoA + Cis dodedec 3 enoyl CoAdodedecenoyl CoA n C121d3CoA in the cytosol. Acetyl CoA C acyltransferase  cis dodedec 3 enoyl CoA  C121d3, no gene assigned.
- Cis dodedec 3 enoyl CoAdodedecenoyl CoA n C121d3CoA -> Trans-Dodec-2-enoyl-CoA in the cytosol. Dodecenyl coa cis trans isomerization  cis dodec 3 enoyl CoA, encoded by WP_055792248.1.
- S 3 hydroxy 6Z octadecenyl CoA + Nicotinamide adenine dinucleotide -> 3 oxo 6Z octadecenyl CoA + H+ + Nicotinamide adenine dinucleotide - reduced in the cytosol. 3 hydroxyacyl CoA dehydrogenase  3 oxo  6Z  octadecenyl CoA, encoded by WP_055791309.1 or WP_055792248.1.
- 3 oxo 6Z octadecenyl CoA + Coenzyme A -> Acetyl-CoA + Cis hexadec 4 enoyl CoA in the cytosol. Acetyl CoA C acyltransferase  cis hexadec 4 enoyl CoA, no gene assigned.
- S 3 hydroxy 4Z hexadecenyl CoA + Nicotinamide adenine dinucleotide -> 3 oxo 4Z hexadecenyl CoA + H+ + Nicotinamide adenine dinucleotide - reduced in the cytosol. 3 hydroxyacyl CoA dehydrogenase  3 oxo  4Z  hexadecenyl CoA, encoded by WP_055791309.1 or WP_055792248.1.
- 3 oxo 4Z hexadecenyl CoA + Coenzyme A -> Acetyl-CoA + Cis tetradec 2 enoyl CoATetradecenoyl CoA n C141 2Z CoA in the cytosol. Acetyl CoA C acyltransferase  cis tetradec 2 enoyl CoA, no gene assigned.
- Cis tetradec 2 enoyl CoATetradecenoyl CoA n C141 2Z CoA <-> Trans-Tetradec-2-enoyl-CoA in the cytosol. Cis trans enoyl CoA isomerase  cis tetradec 2 enoyl CoA, no gene assigned.
- S 3 hydroxy 9Z 12Z octadecedienyl CoA + Nicotinamide adenine dinucleotide -> 3 oxo 9Z 12Z octadec dienyl CoA + H+ + Nicotinamide adenine dinucleotide - reduced in the cytosol. 3 hydroxyacyl CoA dehydrogenase  3 oxo  9Z 12Z  octadec dienyl CoA, encoded by WP_055791309.1 or WP_055792248.1.
- 3 oxo 9Z 12Z octadec dienyl CoA + Coenzyme A -> Acetyl-CoA + Cis cis hexadec 7 10 dienoyl CoA in the cytosol. Acetyl CoA C acyltransferase  cis cis hexadec 7 10 dienoyl CoA, no gene assigned.
- 3-hydroxy-(7Z,10Z)-hexadecadienoyl-CoA + Nicotinamide adenine dinucleotide -> 3-oxo-(7Z,10Z)-hexadecadienoyl-CoA + H+ + Nicotinamide adenine dinucleotide - reduced in the cytosol. 3 hydroxyacyl CoA dehydrogenase  3 oxo  7Z 10Z  hexadec dienyl CoA, encoded by WP_055791309.1 or WP_055792248.1.
- 3-oxo-(7Z,10Z)-hexadecadienoyl-CoA + Coenzyme A -> Acetyl-CoA + Cis cis tetradec 5 8 dienoyl CoA in the cytosol. Acetyl CoA C acyltransferase  cis cis tetradec 5 8 dienoyl CoA, no gene assigned.
- S 3 hydroxy 5Z 8Z tetradecedienyl CoA + Nicotinamide adenine dinucleotide -> 3 oxo 5Z 8Z tetradec dienyl CoA + H+ + Nicotinamide adenine dinucleotide - reduced in the cytosol. 3 hydroxyacyl CoA dehydrogenase  3 oxo  5Z 8Z  tetradec dienyl CoA, encoded by WP_055791309.1 or WP_055792248.1.
- 3 oxo 5Z 8Z tetradec dienyl CoA + Coenzyme A -> Acetyl-CoA + Cis cis dodedec 3 6 dienoyl CoA in the cytosol. Acetyl CoA C acyltransferase  cis cis dodedec 3 6 dienoyl CoA, no gene assigned.
- Cis cis dodedec 3 6 dienoyl CoA -> Trans cis dodedec 2 6 dienoyl CoA in the cytosol. Cis trans isomerization  cis trans isomerization  3Z 6Z dodec dienoyl CoA, encoded by WP_055792248.1.
- S 3 hydroxy 6Z dodedecenyl CoA + Nicotinamide adenine dinucleotide -> 3 oxo 6Z dodedecenyl CoA + H+ + Nicotinamide adenine dinucleotide - reduced in the cytosol. 3 hydroxyacyl CoA dehydrogenase  3 oxo  6Z  dodedecenyl CoA, encoded by WP_055791309.1 or WP_055792248.1.
- 3 Hydroxy 4Z decenoyl CoA + Nicotinamide adenine dinucleotide -> 3 oxo 4Z decenoyl CoA + H+ + Nicotinamide adenine dinucleotide - reduced in the cytosol. 3 hydroxyacyl CoA dehydrogenase  3 oxo  4Z  decenyl CoA, encoded by WP_055791309.1 or WP_055792248.1.
- H+ + Malonyl CoA -> Acetyl-CoA + CO2 in the cytosol. Malonyl-CoA Decarboxylase cytoplasmic (EC 4.1.1.9), encoded by WP_055788060.1 and WP_055788093.1.
- H2O + Pentanoyl-CoA -> Coenzyme A + H+ + Pentanoate in the cytosol. Fatty acid CoA thioesterase  pentanoate, encoded by WP_230670901.1.
- ATP + Coenzyme A + Pentanoate -> AMP + Diphosphate + Pentanoyl-CoA in the cytosol. Fatty acid  CoA ligase  pentanoate, encoded by WP_055787932.1.
- H2O + Nonanoyl CoA -> Coenzyme A + H+ + Nonanoate in the cytosol. Fatty acid CoA thioesterase  nonanoate, encoded by WP_230670901.1.
- ATP + Coenzyme A + Nonanoate -> AMP + Nonanoyl CoA + Diphosphate in the cytosol. Fatty acid  CoA ligase  nonanoic acid, encoded by WP_055787932.1.

Genes: WP_055792248.1, WP_230670901.1, WP_055787932.1, WP_055787926.1, WP_055791309.1, WP_055788710.1, WP_055792755.1, WP_055788060.1, WP_055788093.1

Subsystem: Fatty Acid Metabolism